# Proteasome - Streptomyces sp. VB1
KEGG pathway stvb03050
Organism: Streptomyces sp. VB1 (Prokaryotes > Bacteria > Actinomycetota > Streptomyces)
The steps and any description are KEGG's general ones. This genome's genes are matched to them by orthology.
Only part of this genome's gene assignments is listed here.
Class: Genetic Information Processing > Folding, sorting and degradation

Genes:
prcA (OH133_31290): proteasome alpha subunit [K03432; EC 3.4.25.1]
prcB (OH133_31285): proteasome beta subunit [K03433; EC 3.4.25.1]
